One subsystem of NT5006 (franciscozorrilla/melanie_screen_GEMs), a genome-scale metabolic model of an organism or community that the file does not name: 4 reactions and 1 gene.
The model file names no subsystems; reactions are grouped by the subsystem or pathway that their identifiers have in BiGG, VMH, KEGG or MetaCyc, so a group may be only a fragment of its pathway.

1. Alpha-glucuronidase, de-branching xylan
   H2O + Xylan (4 backbone units, 1 glcur side chain) ⇌ D-Glucuronate + Xylotetraose  (cytosol)

2. Exo-xylosidase
   3 H2O + Xylotetraose ⇌ 4 D-Xylose  (cytosol)
   Genes: NZ_CP068170_1_2328

3. Exo-xylosidase
   2 H2O + Xylotriose ⇌ 3 D-Xylose  (cytosol)
   Genes: NZ_CP068170_1_2328

4. Exo-xylosidase
   H2O + Xylobiose ⇌ 2 D-Xylose  (cytosol)
   Genes: NZ_CP068170_1_2328

Subsystem: Xylan Metabolism